Lactobacillus paracasei subsp. paracasei Lpp219 (Tjmoutinho/Lactobacillus): Butanoate metabolism
Organism: Lacticaseibacillus paracasei subsp. paracasei Lpp219
3 reactions and 3 genes.
The model file names no subsystems; reactions are grouped by the subsystem or pathway that their identifiers have in BiGG, VMH, KEGG or MetaCyc, so a group may be only a fragment of its pathway.

1. (R)-Acetoin racemase, EC 5.1.2.4
   ACTN ⇌ (S)-Acetoin  (cytosol)
   Genes: 1256196_._3_._peg_._2695

2. rxn02527, EC 1.1.1.-
   NADH + H+ + Butanal ⇌ NAD + n-Butanol  (cytosol)
   Genes: 1256196_._3_._peg_._1785

3. Acetoacetate:CoA ligase (AMP-forming), EC 6.2.1.16
   ATP + CoA + Acetoacetate → PPi + AMP + H+ + Acetoacetyl-CoA  (cytosol)
   Genes: 1256196_._3_._peg_._1645

Genes: 1256196_._3_._peg_._2695, 1256196_._3_._peg_._1785, 1256196_._3_._peg_._1645